Pentose and glucuronate interconversions in an organism or community that the file does not name
Subsystem of N2E2_metabolic_model_Dmed_v2_KBase_model (oerbilgin/sandbox), a genome-scale metabolic model of an organism or community that the file does not name. It holds 11 reactions and 23 genes.
The model file names no subsystems; reactions are grouped by the subsystem or pathway that their identifiers have in BiGG, VMH, KEGG or MetaCyc, so a group may be only a fragment of its pathway.

1. L-ribulose-5-phosphate 4-epimerase (rxn04082_c0), EC 5.1.3.4
   L-ribulose-5-phosphate ⇌ D-Xylulose5-phosphate  (cytosol_0)
   Genes: N2E2_annotated_genome.CDS.6102

2. ATP:D-xylulose 5-phosphotransferase (rxn01199_c0), EC 2.7.1.17
   ATP + D-Lyxulose ⇌ ADP + H+ + D-Xylulose5-phosphate  (cytosol_0)
   Genes: N2E2_annotated_genome.CDS.8093

3. L Arabinose aldose ketose isomerase (rxn01292_c0), EC 5.3.1.4
   L-Arabinose ⇌ L-Ribulose  (cytosol_0)
   Genes: N2E2_annotated_genome.CDS.10033 or N2E2_annotated_genome.CDS.5938 or N2E2_annotated_genome.CDS.6826 or N2E2_annotated_genome.CDS.10341 or N2E2_annotated_genome.CDS.6888

4. D xylose aldose ketose isomerase (rxn01044_c0), EC 5.3.1.5
   Xylose ⇌ D-Lyxulose  (cytosol_0)
   Genes: ((N2E2_annotated_genome.CDS.8792)) or ((N2E2_annotated_genome.CDS.11324))

5. UTP:alpha-D-glucose-1-phosphate uridylyltransferase (rxn00213_c0), EC 2.7.7.9
   UTP + Glucose-1-phosphate ⇌ PPi + UDP-glucose  (cytosol_0)
   Genes: N2E2_annotated_genome.CDS.7703

6. UDP glucose NAD 6 oxidoreductase (rxn00211_c0), EC 1.1.1.22
   H2O + 2 NAD + UDP-glucose ⇌ 2 NADH + 3 H+ + UDPglucuronate  (cytosol_0)
   Genes: N2E2_annotated_genome.CDS.7360 or N2E2_annotated_genome.CDS.8463 or N2E2_annotated_genome.CDS.11598

7. D-Xylonate hydro-lyase (rxn01753_c0), EC 4.2.1.82
   D-Xylonate → H2O + 2-Dehydro-3-deoxy-D-xylonate  (cytosol_0)
   Genes: ((N2E2_annotated_genome.CDS.9026)) or ((N2E2_annotated_genome.CDS.9026))

8. 2,5-dioxopentanoate:NADP+ 5-oxidoreductase (rxn00196_c0), EC 1.2.1.26, 1.2.1.3
   H2O + NADP + 2,5-Dioxopentanoate → NADPH + 2-Oxoglutarate + 2 H+  (cytosol_0)
   Genes: N2E2_annotated_genome.CDS.6533 or N2E2_annotated_genome.CDS.8152 or N2E2_annotated_genome.CDS.7880

9. L-ribulose-5-phosphate 3-epimerase (rxn02321_c0), EC 5.-.-.-, 5.1.3.1, 5.1.3.22
   L-ribulose-5-phosphate ⇌ L-Xylulose 5-phosphate  (cytosol_0)
   Genes: N2E2_annotated_genome.CDS.9525 or N2E2_annotated_genome.CDS.6095 or N2E2_annotated_genome.CDS.10163 or N2E2_annotated_genome.CDS.7745

10. D altronate hydro lyase 2 dehydro 3 deoxy D gluconate forming (rxn01122_c0), EC 4.2.1.7
   D-Altronate → H2O + 2-keto-3-deoxygluconate  (cytosol_0)
   Genes: N2E2_annotated_genome.CDS.8153

11. L xylulose 1 phosphate glycolaldehyde lyase glycerone phosphate forming (rxn01308_c0), EC 4.1.2.19
   L-Xylulose 1-phosphate ⇌ Glycerone-phosphate + Glycolaldehyde  (cytosol_0)
   Genes: N2E2_annotated_genome.CDS.8865

Genes: N2E2_annotated_genome.CDS.7360, N2E2_annotated_genome.CDS.8463, N2E2_annotated_genome.CDS.11598, N2E2_annotated_genome.CDS.8093, N2E2_annotated_genome.CDS.6102, N2E2_annotated_genome.CDS.10033, N2E2_annotated_genome.CDS.5938, N2E2_annotated_genome.CDS.6826, N2E2_annotated_genome.CDS.10341, N2E2_annotated_genome.CDS.6888, N2E2_annotated_genome.CDS.8792, N2E2_annotated_genome.CDS.11324, N2E2_annotated_genome.CDS.7703, N2E2_annotated_genome.CDS.9026, N2E2_annotated_genome.CDS.6533, N2E2_annotated_genome.CDS.8152, N2E2_annotated_genome.CDS.7880, N2E2_annotated_genome.CDS.9525, N2E2_annotated_genome.CDS.6095, N2E2_annotated_genome.CDS.10163, N2E2_annotated_genome.CDS.7745, N2E2_annotated_genome.CDS.8153, N2E2_annotated_genome.CDS.8865